. (ModelSEED/MicrobiomeNotebooks): Biotin metabolism
Organism: Bacteroides stercoris ATCC 43183
7 reactions and 6 genes.
The model file names no subsystems; reactions are grouped by the subsystem or pathway that their identifiers have in BiGG, VMH, KEGG or MetaCyc, so a group may be only a fragment of its pathway.

reaction | equation | compartment | EC | gene rule | PMID
rxn00792_c0: Biotin:CoA ligase (AMP-forming) | ATP + BIOT -> PPi + Biotinyl-5-AMP | cytosol | 6.2.1.11, 6.3.4.10, 6.3.4.11 | PGJOII_00805 | -
rxn06864_c0: Biotinyl-5'-AMP:apo-[carboxylase] ligase (AMP-forming) | Biotinyl-5-AMP + Apo-[carboxylase] <-> AMP + H+ + Holo-[carboxylase] | cytosol | 6.3.4.10, 6.3.4.11, 6.3.4.15 | PGJOII_00805 | -
rxn02297_c0: 6-Carboxyhexanoyl-CoA:L-alanine C-carboxyhexanoyltransferase (decarboxylating) | L-Alanine + H+ + Pimeloyl-CoA -> CoA + CO2 + 8-Amino-7-oxononanoate | cytosol | 2.3.1.47 | PGJOII_10860 or PGJOII_11770 | -
rxn02312_c0: S-Adenosyl-L-methionine:8-amino-7-oxononanoate aminotransferase | S-Adenosyl-L-methionine + 8-Amino-7-oxononanoate <-> 7-8-Diaminononanoate + S-Adenosyl-4-methylthio-2-oxobutanoate | cytosol | 2.6.1.62 | PGJOII_10865 | -
rxn02277_c0: 7,8-Diaminononanoate:carbon-dioxide cyclo-ligase | ATP + CO2 + 7-8-Diaminononanoate -> ADP + Phosphate + 3 H+ + Dethiobiotin | cytosol | 6.3.3.3 | PGJOII_10845 | -
rxn16573_c0: pimelyl-[acyl-carrier protein] methyl ester hydrolase | H2O + O-[S-(6-methoxycarbonylhexanoyl)pantetheine-4'-phosphoryl]-L-serine(1-) residue <-> Methanol + 7-Hydroxy-7-oxoheptanoyl-[acyl-carrier protein] | cytosol | 3.1.1.85 | PGJOII_10855 | -
rxn21864_c0: RXN-11484 | L-Alanine + H+ + 7-Hydroxy-7-oxoheptanoyl-[acyl-carrier protein] -> CO2 + 8-Amino-7-oxononanoate + ACP | cytosol | 2.3.1.47 | PGJOII_10860 or PGJOII_11770 | -

Genes: PGJOII_00805, PGJOII_10865, PGJOII_10845, PGJOII_10860, PGJOII_11770, PGJOII_10855